Model Exported from COBRA Toolbox (segrelab/Prochlorococcus_Model): Riboflavin metabolism
Organism: Prochlorococcus marinus subsp. pastoris str. CCMP1986
11 reactions and 6 genes.

reaction | equation | compartment | EC | gene rule | PMID
GTP 7,8-8,9-dihydrolase | 3 H2O + GTP → Diphosphate + Formate + 2_5-Diamino-6-(5-phospho-D-ribosylamino)pyrimidin-4(3H)-one | cytoplasm | - | COBRAProtein324 [PMM0893] | -
2,5-Diamino-6-hydroxy-4-(5-phosphoribosylamino)-pyrimidine 2-aminohydrolase | H2O + 2_5-Diamino-6-(5-phospho-D-ribosylamino)pyrimidin-4(3H)-one → Ammonia + 5-Amino-6-(5-phosphoribosylamino)uracil | cytoplasm | - | COBRAProtein425 [PMM1265] | -
5-amino-6-(5-phosphoribitylamino)uracil:NADP+ 1-oxidoreductase | NADPH + H+ + 5-Amino-6-(5-phosphoribosylamino)uracil → NADP+ + 5-Amino-6-(5-phospho-D-ribitylamino)uracil | cytoplasm | - | COBRAProtein32 [PMM0105] and COBRAProtein425 [PMM1265] | -
pyrimidine phosphatase | H2O + 5-Amino-6-(5-phospho-D-ribitylamino)uracil ⇌ Orthophosphate + 5-Amino-6-(1-D-ribitylamino)uracil | cytoplasm | - | - | -
5-amino-6-(D-ribitylamino)uracil butanedionetransferase | 5-Amino-6-(1-D-ribitylamino)uracil + L-3_4-Dihydroxybutan-2-one 4-phosphate → 2 H2O + Orthophosphate + 6_7-Dimethyl-8-(D-ribityl)lumazine | cytoplasm | - | COBRAProtein534 [PMM1643] | -
6,7-Dimethyl-8-(1-D-ribityl)lumazine:6,7-dimethyl-8-(1-D-ribityl)lumazine 2,3-butanediyltransferase | 2 6_7-Dimethyl-8-(D-ribityl)lumazine → Riboflavin + 5-Amino-6-(1-D-ribitylamino)uracil | cytoplasm | - | COBRAProtein169 [PMM0442] | -
ATP:riboflavin 5-phosphotransferase | ATP + Riboflavin → ADP + FMN | cytoplasm | - | COBRAProtein430 [PMM1273] | -
ATP:FMN adenylyltransferase | ATP + FMN → Diphosphate + FAD | cytoplasm | - | COBRAProtein430 [PMM1273] and COBRAProtein430 [PMM1273] | -
FMNH2:NADP+ oxidoreductase | NADP+ + Reduced FMN ⇌ NADPH + FMN + H+ | cytoplasm | - | - | -
D-ribulose 5-phosphate formate-lyase | D-Ribulose 5-phosphate → Formate + L-3_4-Dihydroxybutan-2-one 4-phosphate | cytoplasm | - | COBRAProtein324 [PMM0893] | -
5,6-dimethylbenzimidazole synthase | NADH + Oxygen + H+ + Reduced FMN → NAD+ + D-Erythrose 4-phosphate + Dimethylbenzimidazole | cytoplasm | - | - | -

Genes: COBRAProtein169, COBRAProtein430, COBRAProtein324, COBRAProtein32, COBRAProtein425, COBRAProtein534